R_gnavus (DriesClose/Validation-PaRMMoSaHN): L-arginine degradation VI (arginase 2 pathway)
Organism: an organism or community that the file does not name
6 reactions and 1 gene.

1. trans-4-Hydroxy-L-proline:NAD+ 5-oxidoreductase, EC 1.5.1.2
   NAD + trans-4-Hydroxy-L-proline → 2 H+ + NADH + 3-Hydroxy-L-1-pyrroline-5-carboxylate  (cytosol)
   Genes: BPNJPA_14425
   KEGG R03291; MetaNetX MNXR100698

2. trans-4-Hydroxy-L-proline:NADP+ 5-oxidoreductase, EC 1.5.1.2
   NADP + trans-4-Hydroxy-L-proline → 2 H+ + NADPH + 3-Hydroxy-L-1-pyrroline-5-carboxylate  (cytosol)
   Genes: BPNJPA_14425
   KEGG R03293; MetaNetX MNXR100699

3. L-glutamate 5-semialdehyde dehydratase (spontaneous)
   L-Glutamate5-semialdehyde → H2O + H+ + 1-Pyrroline-5-carboxylate  (cytosol)
   KEGG R03314; MetaNetX MNXR99897

4. L-Proline:NAD+ 5-oxidoreductase, EC 1.5.1.2
   2 H+ + NADH + 1-Pyrroline-5-carboxylate → NAD + L-Proline  (cytosol)
   Genes: BPNJPA_14425
   KEGG R01248; MetaNetX MNXR102303

5. proline oxidase, EC 1.5.1.2
   L-Proline + Ubiquinone-8 → H+ + 1-Pyrroline-5-carboxylate + Ubiquinol-8  (cytosol)
   Genes: BPNJPA_14425

6. L-Proline:NADP+ 5-oxidoreductase, EC 1.5.1.2
   2 H+ + NADPH + 1-Pyrroline-5-carboxylate → NADP + L-Proline  (cytosol)
   Genes: BPNJPA_14425
   KEGG R01251; MetaNetX MNXR102302